One subsystem of 382_genome (pavan-kumar-s/community_modelling), a genome-scale metabolic model of an organism or community that the file does not name: 3 reactions and 2 genes.

1. ATP:D-fructose 6-phosphotransferase, EC 2.7.1.4
   ATP + D-Fructose => H+ + ADP + D-fructose-6-phosphate  (cytosol)
   Genes: NODE_1_3699446_3700351 or NODE_1_2378048_2377167

2. ATP:D-fructose 6-phosphotransferase, EC 2.7.1.4
   ATP + D-Fructose => H+ + ADP + 6-O-phosphonato-beta-D-fructofuranose  (cytosol)
   Genes: NODE_1_3699446_3700351 or NODE_1_2378048_2377167

3. ATP:D-fructose 6-phosphotransferase, EC 2.7.1.4
   ATP + FRUCTOSE => H+ + ADP + 6-O-phosphonato-beta-D-fructofuranose  (cytosol)
   Genes: NODE_1_3699446_3700351 or NODE_1_2378048_2377167

Subsystem: sucrose degradation I (sucrose phosphotransferase)